nodulatedPlant (diCenzo-Lab/011_2023_Soybean_FBA): bja00750
Organism: an organism or community that the file does not name
18 reactions and 8 genes.
The model file names no subsystems; reactions are grouped by the subsystem or pathway that their identifiers have in BiGG, VMH, KEGG or MetaCyc, so a group may be only a fragment of its pathway.

1. Bacteroid_DXPS
   Bacteroid_g3p + Bacteroid_pyr → Bacteroid_co2 + Bacteroid_dxyl5p  (cytosol)
   Genes: Bacteroid_bll2651

2. Bacteroid_PDX5PS
   Bacteroid_3a2opp + Bacteroid_dxyl5p → 2 Bacteroid_h2o + 2 Bacteroid_h + Bacteroid_pdx5p + Bacteroid_pi  (cytosol)
   Genes: Bacteroid_bll5064

3. Bacteroid_E4PD
   Bacteroid_e4p + Bacteroid_h2o + Bacteroid_nad ⇌ Bacteroid_4per + 2 Bacteroid_h + Bacteroid_nadh  (cytosol)

4. Bacteroid_PERD
   Bacteroid_4per + Bacteroid_nad ⇌ Bacteroid_h + Bacteroid_nadh + Bacteroid_ohpb  (cytosol)

5. Bacteroid_APOBDC
   Bacteroid_aopob + Bacteroid_h → Bacteroid_3a2opp + Bacteroid_co2  (cytosol)

6. Bacteroid_OHPBAT
   Bacteroid_akg + Bacteroid_phthr ⇌ Bacteroid_glu__L + Bacteroid_ohpb  (cytosol)
   Genes: Bacteroid_bll7402

7. Bacteroid_HYPOE
   Bacteroid_h2o + Bacteroid_pyam5p → Bacteroid_pi + Bacteroid_pydam  (cytosol)

8. Bacteroid_PYDAMK
   Bacteroid_atp + Bacteroid_pydam → Bacteroid_adp + Bacteroid_h + Bacteroid_pyam5p  (cytosol)
   Genes: Bacteroid_blr4233

9. Bacteroid_PYAM5PO
   Bacteroid_h2o + Bacteroid_o2 + Bacteroid_pyam5p → Bacteroid_h2o2 + Bacteroid_nh3 + Bacteroid_pydx5p  (cytosol)
   Genes: Bacteroid_bll2624

10. Bacteroid_PYDAMOOR
   Bacteroid_h2o + Bacteroid_o2 + Bacteroid_pydam ⇌ Bacteroid_h2o2 + Bacteroid_nh3 + Bacteroid_pydx  (cytosol)
   Genes: Bacteroid_bll2624

11. Bacteroid_PYDXK
   Bacteroid_atp + Bacteroid_pydx → Bacteroid_adp + Bacteroid_h + Bacteroid_pydx5p  (cytosol)
   Genes: Bacteroid_blr4233

12. Bacteroid_PYDXPP
   Bacteroid_h2o + Bacteroid_pydx5p → Bacteroid_pi + Bacteroid_pydx  (cytosol)

13. Bacteroid_PDXPP
   Bacteroid_h2o + Bacteroid_pdx5p → Bacteroid_pi + Bacteroid_pydxn  (cytosol)

14. Bacteroid_PYDXNK
   Bacteroid_atp + Bacteroid_pydxn → Bacteroid_adp + Bacteroid_h + Bacteroid_pdx5p  (cytosol)
   Genes: Bacteroid_blr4233

15. Bacteroid_PDX5PO
   Bacteroid_o2 + Bacteroid_pdx5p → Bacteroid_h2o2 + Bacteroid_pydx5p  (cytosol)
   Genes: Bacteroid_bll2624

16. Bacteroid_PYDXNO
   Bacteroid_o2 + Bacteroid_pydxn → Bacteroid_h2o2 + Bacteroid_pydx  (cytosol)
   Genes: Bacteroid_bll2624

17. Bacteroid_PDSS
   Bacteroid_2obut + Bacteroid_ala__L + Bacteroid_gcald → Bacteroid_co2 + 2 Bacteroid_h2o + Bacteroid_h + Bacteroid_pydxn  (cytosol)

18. Bacteroid_THPDH
   Bacteroid_nad + Bacteroid_phthr → Bacteroid_aopob + Bacteroid_nadh  (cytosol)
   Genes: Bacteroid_bll4103 or Bacteroid_blr3887 or Bacteroid_blr4374